One subsystem of GCF_964243945.1 (pascalaldo/bigg_models_data), a genome-scale metabolic model of an organism or community that the file does not name: 83 reactions and 72 genes.
The model file names no subsystems; reactions are grouped by the subsystem or pathway that their identifiers have in BiGG, VMH, KEGG or MetaCyc, so a group may be only a fragment of its pathway.

reaction | equation | compartment | EC | gene rule | PMID
5'-deoxyadenosine nuclosidase | 5'-Deoxyadenosine + H2O -> 5'-deoxyribose + Adenine | cytosol | - | CLOINNGCF_964243945_03025 | -
4-amino-4-deoxychorismate synthase | Chorismate + L-Glutamine -> 4-amino-4-deoxychorismate + L-Glutamate | cytosol | 2.6.1.85 | CLOINNGCF_964243945_08990 | -
4-aminobenzoate synthase | 4-amino-4-deoxychorismate -> 4-Aminobenzoate + H+ + Pyruvate | cytosol | 4.1.3.38 | CLOINNGCF_964243945_12930 | -
1-deoxy-D-xylulose 5-phosphate synthase | Glyceraldehyde 3-phosphate + H+ + Pyruvate -> CO2 + 1-deoxy-D-xylulose 5-phosphate | cytosol | 2.2.1.7 | CLOINNGCF_964243945_02245 | -
1-deoxy-D-xylulose reductoisomerase | 1-deoxy-D-xylulose 5-phosphate + H+ + Nicotinamide adenine dinucleotide phosphate - reduced -> 2-C-methyl-D-erythritol 4-phosphate + Nicotinamide adenine dinucleotide phosphate | cytosol | 1.1.1.267 | CLOINNGCF_964243945_02705 | -
2-C-methyl-D-erythritol 4-phosphate cytidylyltransferase | 2-C-methyl-D-erythritol 4-phosphate + CTP + H+ -> 4-(cytidine 5'-diphospho)-2-C-methyl-D-erythritol + Diphosphate | cytosol | 2.7.7.60 | CLOINNGCF_964243945_10140 | -
4-(cytidine 5'-diphospho)-2-C-methyl-D-erythritol kinase | 4-(cytidine 5'-diphospho)-2-C-methyl-D-erythritol + ATP -> 2-phospho-4-(cytidine 5'-diphospho)-2-C-methyl-D-erythritol + ADP + H+ | cytosol | 2.7.1.148 | CLOINNGCF_964243945_05380 | -
2-C-methyl-D-erythritol 2,4-cyclodiphosphate synthase | 2-phospho-4-(cytidine 5'-diphospho)-2-C-methyl-D-erythritol -> 2-C-methyl-D-erythritol 2,4-cyclodiphosphate + CMP | cytosol | 4.6.1.12 | CLOINNGCF_964243945_09720 | -
2C-methyl-D-erythritol 2,4 cyclodiphosphate dehydratase | 2-C-methyl-D-erythritol 2,4-cyclodiphosphate + Nicotinamide adenine dinucleotide - reduced -> 1-hydroxy-2-methyl-2-(E)-butenyl 4-diphosphate + H2O + Nicotinamide adenine dinucleotide | cytosol | - | CLOINNGCF_964243945_02020 | -
1-hydroxy-2-methyl-2-(E)-butenyl 4-diphosphate reductase (dmpp) | 1-hydroxy-2-methyl-2-(E)-butenyl 4-diphosphate + H+ + Nicotinamide adenine dinucleotide - reduced -> Dimethylallyl diphosphate + H2O + Nicotinamide adenine dinucleotide | cytosol | 1.17.1.2 | CLOINNGCF_964243945_02000 or CLOINNGCF_964243945_02625 | -
Dimethylallyltranstransferase | Dimethylallyl diphosphate + Isopentenyl diphosphate -> Geranyl diphosphate + Diphosphate | cytosol | 2.5.1.1 | CLOINNGCF_964243945_02250 | -
Geranyltranstransferase | Geranyl diphosphate + Isopentenyl diphosphate -> Farnesyl diphosphate + Diphosphate | cytosol | 2.5.1.10 | CLOINNGCF_964243945_02250 | -
Octaprenyl pyrophosphate synthase | Farnesyl diphosphate + 5 Isopentenyl diphosphate -> All-trans-Octaprenyl diphosphate + 5 Diphosphate | cytosol | 2.5.1.90 | - | -
1,4-dihydroxy-2-naphthoate octaprenyltransferase | 1,4-Dihydroxy-2-naphthoate + H+ + All-trans-Octaprenyl diphosphate -> 2-Demethylmenaquinol 8 + CO2 + Diphosphate | cytosol | 2.5.1.74 | - | -
S-adenosylmethione:2-demthylmenaquinole methyltransferase (menaquinone 8) | 2-Demethylmenaquinol 8 + S-Adenosyl-L-methionine -> S-Adenosyl-L-homocysteine + H+ + Menaquinol 8 | cytosol | 2.1.1.163 | CLOINNGCF_964243945_00570 | -
Undecaprenyl diphosphate synthase | Farnesyl diphosphate + 8 Isopentenyl diphosphate + H+ -> 8 Diphosphate + Undecaprenyl diphosphate | cytosol | 2.5.1.31 | CLOINNGCF_964243945_02715 | -
Isopentenyl-diphosphate D-isomerase | Isopentenyl diphosphate <-> Dimethylallyl diphosphate | cytosol | 5.3.3.2 | CLOINNGCF_964243945_01995 | -
1-hydroxy-2-methyl-2-(E)-butenyl 4-diphosphate reductase (ipdp) | 1-hydroxy-2-methyl-2-(E)-butenyl 4-diphosphate + H+ + Nicotinamide adenine dinucleotide - reduced -> H2O + Isopentenyl diphosphate + Nicotinamide adenine dinucleotide | cytosol | 1.17.1.2 | CLOINNGCF_964243945_02000 or CLOINNGCF_964243945_02625 | -
Dihydrofolate synthase | ATP + Dihydropteroate + L-Glutamate -> ADP + 7,8-Dihydrofolate + H+ + Phosphate | cytosol | 6.3.2.12, 6.3.2.17 | CLOINNGCF_964243945_03900 | -
Dihydrofolate reductase | 7,8-Dihydrofolate + H+ + Nicotinamide adenine dinucleotide phosphate - reduced <-> Nicotinamide adenine dinucleotide phosphate + 5,6,7,8-Tetrahydrofolate | cytosol | 1.5.1.3 | CLOINNGCF_964243945_02520 or CLOINNGCF_964243945_08610 or CLOINNGCF_964243945_09945 | -
Glutamyl-tRNA synthetase | ATP + L-Glutamate + TRNA (Glu) -> AMP + L-Glutamyl-tRNA(Glu) + Diphosphate | cytosol | 6.1.1.17, 6.1.1.24 | CLOINNGCF_964243945_18795 | -
Glutamyl-tRNA reductase | L-Glutamyl-tRNA(Glu) + H+ + Nicotinamide adenine dinucleotide phosphate - reduced -> L-Glutamate 1-semialdehyde + Nicotinamide adenine dinucleotide phosphate + TRNA (Glu) | cytosol | 1.2.1.70 | CLOINNGCF_964243945_03195 | -
Glutamate-1-semialdehyde aminotransferase | L-Glutamate 1-semialdehyde <-> 5-Amino-4-oxopentanoate | cytosol | 5.4.3.8 | CLOINNGCF_964243945_03175 | -
Porphobilinogen synthase | 2 5-Amino-4-oxopentanoate -> 2 H2O + H+ + Porphobilinogen | cytosol | 4.2.1.24 | CLOINNGCF_964243945_03180 | -
Hydroxymethylbilane synthase | H2O + 4 Porphobilinogen -> Hydroxymethylbilane + 4 Ammonium | cytosol | 2.5.1.61, 4.3.1.8 | - | -
Uroporphyrinogen-III synthase | Hydroxymethylbilane -> H2O + Uroporphyrinogen III | cytosol | 4.2.1.75 | CLOINNGCF_964243945_03185 | -
Uroporphyrinogen methyltransferase | 2 S-Adenosyl-L-methionine + Uroporphyrinogen III -> 2 S-Adenosyl-L-homocysteine + Dihydrosirohydrochlorin + H+ | cytosol | 2.1.1.107 | CLOINNGCF_964243945_03170 or CLOINNGCF_964243945_03185 | -
Sirohydrochlorin dehydrogenase (NAD) | Dihydrosirohydrochlorin + Nicotinamide adenine dinucleotide -> H+ + Nicotinamide adenine dinucleotide - reduced + Sirohydrochlorin | cytosol | 1.3.1.76 | CLOINNGCF_964243945_03170 | -
Sirohydrochlorin ferrochelatase | Fe2+ + Sirohydrochlorin -> 3 H+ + Siroheme | cytosol | 4.99.1.4 | CLOINNGCF_964243945_03170 | -
Uroporphyrinogen decarboxylase (uroporphyrinogen III) | 4 H+ + Uroporphyrinogen III -> 4 CO2 + Coproporphyrinogen III | cytosol | 4.1.1.37 | CLOINNGCF_964243945_04090 | -
Coproporphyrinogen oxidase (O2 required) | Coproporphyrinogen III + 2 H+ + O2 -> 2 CO2 + 2 H2O + Protoporphyrinogen IX | cytosol | 1.3.3.3 | CLOINNGCF_964243945_02640 | -
Protoporphyrinogen oxidase (aerobic) | 1.5 O2 + Protoporphyrinogen IX -> 3 H2O + Protoporphyrin | cytosol | 1.3.3.4 | CLOINNGCF_964243945_17810 or CLOINNGCF_964243945_19660 | -
Protoporphyrinogen oxidase (anaerobic) | 3 Fumarate + Protoporphyrinogen IX -> Protoporphyrin + 3 Succinate | cytosol | 1.3.3.4 | CLOINNGCF_964243945_19660 | -
O-Phospho-4-hydroxy-L-threonine:2-oxoglutarate aminotransferase | L-Glutamate + 2-Oxo-3-hydroxy-4-phosphobutanoate <-> 2-Oxoglutarate + O-Phospho-4-hydroxy-L-threonine | cytosol | 2.6.1.52 | CLOINNGCF_964243945_07510 | -
4-Hydroxy-L-threonine synthase | H2O + O-Phospho-4-hydroxy-L-threonine -> 4-Hydroxy-L-threonine + Phosphate | cytosol | 4.2.3.1 | CLOINNGCF_964243945_15015 | -
4-Hydroxy-L-threonine kinase | 4-Hydroxy-L-threonine + ATP -> ADP + H+ + O-Phospho-4-hydroxy-L-threonine | cytosol | 2.7.1 | - | -
Pyridoxal 5-phosphate synthase | Glyceraldehyde 3-phosphate + L-Glutamine + D-Ribulose 5-phosphate <-> L-Glutamate + 3 H2O + H+ + Phosphate + Pyridoxal 5'-phosphate | cytosol | 4.3.3.6 | - | -
L-aspartate oxidase | L-Aspartate + Fumarate -> H+ + Iminoaspartate + Succinate | cytosol | 1.5.99 | CLOINNGCF_964243945_21165 | -
Quinolinate synthase | Dihydroxyacetone phosphate + Iminoaspartate -> 2 H2O + Phosphate + Quinolinate | cytosol | 2.5.1.72 | CLOINNGCF_964243945_21160 | -
Nicotinate-nucleotide diphosphorylase (carboxylating) | 2 H+ + 5-Phospho-alpha-D-ribose 1-diphosphate + Quinolinate -> CO2 + Nicotinate D-ribonucleotide + Diphosphate | cytosol | 2.4.2.19 | CLOINNGCF_964243945_21170 | -
3,4-Dihydroxy-2-butanone-4-phosphate synthase | D-Ribulose 5-phosphate -> 3,4-dihydroxy-2-butanone 4-phosphate + Formate | cytosol | 4.1.99.12 | CLOINNGCF_964243945_01850 | -
Riboflavin synthase | 4-(1-D-Ribitylamino)-5-aminouracil + 3,4-dihydroxy-2-butanone 4-phosphate -> 6,7-Dimethyl-8-(1-D-ribityl)lumazine + 2 H2O + Phosphate | cytosol | 2.5.1.78, 2.5.1.9 | CLOINNGCF_964243945_01845 or CLOINNGCF_964243945_01855 | -
Riboflavin synthase | 2 6,7-Dimethyl-8-(1-D-ribityl)lumazine -> 4-(1-D-Ribitylamino)-5-aminouracil + Riboflavin C17H20N4O6 | cytosol | 2.5.1.9 | CLOINNGCF_964243945_01845 | -
Riboflavin kinase | ATP + Riboflavin C17H20N4O6 -> ADP + FMN C17H19N4O9P + H+ | cytosol | 2.7.1.26 | CLOINNGCF_964243945_02290 | -
FMN adenylyltransferase | ATP + FMN C17H19N4O9P + H+ -> Flavin adenine dinucleotide oxidized + Diphosphate | cytosol | 2.7.7.2 | CLOINNGCF_964243945_02290 | -
FMN reductase | FMN C17H19N4O9P + H+ + Nicotinamide adenine dinucleotide phosphate - reduced -> Reduced FMN + Nicotinamide adenine dinucleotide phosphate | cytosol | 1.5.1.-, 1.5.1.38, 1.5.1.39 | CLOINNGCF_964243945_11325 or CLOINNGCF_964243945_19675 | -
Erythrose 4-phosphate dehydrogenase | D-Erythrose 4-phosphate + H2O + Nicotinamide adenine dinucleotide <-> 4-Phospho-D-erythronate + 2 H+ + Nicotinamide adenine dinucleotide - reduced | cytosol | 1.2.1.72 | - | -
Erythronate 4-phosphate (4per) dehydrogenase | 4-Phospho-D-erythronate + Nicotinamide adenine dinucleotide <-> H+ + Nicotinamide adenine dinucleotide - reduced + 2-Oxo-3-hydroxy-4-phosphobutanoate | cytosol | 1.1.1.290 | CLOINNGCF_964243945_10575 | -
GDP diphosphokinase | ATP + GDP -> AMP + H+ + Guanosine 3',5'-bis(diphosphate) | cytosol | 2.7.6.5 | CLOINNGCF_964243945_13130 | -
Guanosine-3',5'-bis(diphosphate) 3'-diphosphatase | H2O + Guanosine 3',5'-bis(diphosphate) -> GDP + Diphosphate | cytosol | 3.1.7.2 | CLOINNGCF_964243945_13130 | -
GTP cyclohydrolase I | GTP + H2O -> 2-Amino-4-hydroxy-6-(erythro-1,2,3-trihydroxypropyl)dihydropteridine triphosphate + Formate + H+ | cytosol | 3.5.4.16 | - | -
Dihydroneopterin triphosphate pyrophosphatase | 2-Amino-4-hydroxy-6-(erythro-1,2,3-trihydroxypropyl)dihydropteridine triphosphate + H2O -> Dihydroneopterin monophosphate + H+ + Diphosphate | cytosol | 3.6.1.67 | CLOINNGCF_964243945_01655 or CLOINNGCF_964243945_03845 | -
Dihydroneopterin monophosphate dephosphorylase | Dihydroneopterin monophosphate + H2O -> Dihydroneopterin + Phosphate | cytosol | 3.6.1.- | CLOINNGCF_964243945_01655 or CLOINNGCF_964243945_03845 | -
GTP cyclohydrolase II (25drapp) | GTP + 3 H2O -> 2,5-Diamino-6-(ribosylamino)-4-(3H)-pyrimidinone 5'-phosphate + Formate + 2 H+ + Diphosphate | cytosol | 3.5.4.25 | CLOINNGCF_964243945_01850 | -
Diaminohydroxyphosphoribosylaminopryrimidine deaminase (25drapp) | 2,5-Diamino-6-(ribosylamino)-4-(3H)-pyrimidinone 5'-phosphate + H2O + H+ -> 5-Amino-6-(5'-phosphoribosylamino)uracil + Ammonium | cytosol | 3.5.4.26 | CLOINNGCF_964243945_14360 | -
5-amino-6-(5-phosphoribosylamino)uracil reductase | 5-Amino-6-(5'-phosphoribosylamino)uracil + H+ + Nicotinamide adenine dinucleotide phosphate - reduced -> 5-Amino-6-(5'-phosphoribitylamino)uracil + Nicotinamide adenine dinucleotide phosphate | cytosol | 1.1.1.193 | CLOINNGCF_964243945_01860 or CLOINNGCF_964243945_14360 | -
Pyrimidine phosphatase | 5-Amino-6-(5'-phosphoribitylamino)uracil + H2O -> 4-(1-D-Ribitylamino)-5-aminouracil + Phosphate | cytosol | 3.1.3.-, 3.1.3.104 | CLOINNGCF_964243945_14825 | -
GTP diphosphokinase | ATP + GTP -> AMP + Guanosine 3'-diphosphate 5'-triphosphate + H+ | cytosol | 2.7.6.5 | CLOINNGCF_964243945_02285 or CLOINNGCF_964243945_13130 | -
Guanosine 3'-diphosphate 5'-triphosphate 3'-diphosphatase | Guanosine 3'-diphosphate 5'-triphosphate + H2O -> GTP + Diphosphate | cytosol | 3.1.7.2 | - | -
Hydroxymethylpyrimidine kinase (ATP) | 4-Amino-5-hydroxymethyl-2-methylpyrimidine + ATP -> 4-Amino-2-methyl-5-phosphomethylpyrimidine + ADP + H+ | cytosol | 2.7.1.49 | CLOINNGCF_964243945_11200 | -
Phosphomethylpyrimidine kinase | 4-Amino-2-methyl-5-phosphomethylpyrimidine + ATP -> 2-Methyl-4-amino-5-hydroxymethylpyrimidine diphosphate + ADP | cytosol | 2.7.4.7 | CLOINNGCF_964243945_07800 or CLOINNGCF_964243945_11200 | -
2-Methyl-4-amino-5-hydroxymethylpyrimidine diphosphatase | 2-Methyl-4-amino-5-hydroxymethylpyrimidine diphosphate + H2O -> 4-Amino-2-methyl-5-phosphomethylpyrimidine + H+ + Phosphate | cytosol | - | CLOINNGCF_964243945_10195 or CLOINNGCF_964243945_14820 | -
Thiamine-phosphate diphosphorylase | 2-Methyl-4-amino-5-hydroxymethylpyrimidine diphosphate + 4-Methyl-5-(2-phosphoethyl)-thiazole + H+ -> Diphosphate + Thiamin monophosphate | cytosol | 2.5.1.3 | CLOINNGCF_964243945_05740 | -
Thiamine-phosphate kinase | ATP + Thiamin monophosphate -> ADP + Thiamine diphosphate | cytosol | 2.7.4.16 | - | -
Acidphosphatase | 2 H2O + Thiamine diphosphate -> H+ + 2 Phosphate + Thiamin | cytosol | 3.1.3.2 | CLOINNGCF_964243945_16790 | -
Isochorismate synthase | Chorismate <-> Isochorismate | cytosol | 5.4.4.2 | - | -
Isochorismatase | H2O + Isochorismate -> 2,3-Dihydro-2,3-dihydroxybenzoate + Pyruvate | cytosol | 3.3.2.1 | CLOINNGCF_964243945_06520 or CLOINNGCF_964243945_07045 or CLOINNGCF_964243945_14910 | -
2,3-dihydro-2,3-dihydroxybenzoate dehydrogenase | 2,3-Dihydro-2,3-dihydroxybenzoate + Nicotinamide adenine dinucleotide <-> 2,3-Dihydroxybenzoate + H+ + Nicotinamide adenine dinucleotide - reduced | cytosol | 1.3.1.28 | CLOINNGCF_964243945_08200 | -
L threonine kinase | ATP + L-Threonine -> ADP + H+ + L-Threonine O-3-phosphate | cytosol | 2.7.1.177 | CLOINNGCF_964243945_07260 or CLOINNGCF_964243945_07380 | -
3-methyl-2-oxobutanoate hydroxymethyltransferase | 3-Methyl-2-oxobutanoate + H2O + 5,10-Methylenetetrahydrofolate -> 2-Dehydropantoate + 5,6,7,8-Tetrahydrofolate | cytosol | 2.1.2.11 | - | -
2-dehydropantoate 2-reductase | 2-Dehydropantoate + H+ + Nicotinamide adenine dinucleotide phosphate - reduced -> Nicotinamide adenine dinucleotide phosphate + (R)-Pantoate | cytosol | 1.1.1.169 | CLOINNGCF_964243945_11985 or CLOINNGCF_964243945_13780 | -
Pantothenate synthase | Beta-Alanine + ATP + (R)-Pantoate -> AMP + H+ + (R)-Pantothenate + Diphosphate | cytosol | 6.3.2.1 | - | -
Pantothenate kinase | ATP + (R)-Pantothenate -> D-4'-Phosphopantothenate + ADP + H+ | cytosol | 2.7.1.33 | CLOINNGCF_964243945_08110 or CLOINNGCF_964243945_09650 | -
Phosphopantothenate-cysteine ligase | D-4'-Phosphopantothenate + CTP + L-Cysteine -> N-((R)-4-Phosphopantothenoyl)-L-cysteine + CMP + H+ + Diphosphate | cytosol | 6.3.2.5 | CLOINNGCF_964243945_08115 | -
Phosphopantothenoylcysteine decarboxylase | N-((R)-4-Phosphopantothenoyl)-L-cysteine + H+ -> CO2 + Pantetheine 4'-phosphate | cytosol | 4.1.1.36 | CLOINNGCF_964243945_08115 | -
Pantetheine-phosphate adenylyltransferase | ATP + H+ + Pantetheine 4'-phosphate -> Dephospho-CoA + Diphosphate | cytosol | 2.7.7.3 | CLOINNGCF_964243945_03290 | -
Dephospho-CoA kinase | ATP + Dephospho-CoA -> ADP + Coenzyme A + H+ | cytosol | 2.7.1.24 | CLOINNGCF_964243945_12300 | -
NAD diphosphatase | H2O + Nicotinamide adenine dinucleotide -> AMP + 2 H+ + NMN | cytosol | 3.6.1.22, 3.6.1.9 | CLOINNGCF_964243945_04300 | -
Nicotinamide-nucleotide adenylyltransferase | ATP + H+ + NMN -> Nicotinamide adenine dinucleotide + Diphosphate | cytosol | 2.7.7.1, 2.7.7.18 | CLOINNGCF_964243945_03040 | -
NAD kinase | ATP + Nicotinamide adenine dinucleotide -> ADP + H+ + Nicotinamide adenine dinucleotide phosphate | cytosol | 2.7.1.23 | CLOINNGCF_964243945_06045 | -
NAD synthase (nh3) | ATP + Deamino-NAD+ + Ammonium -> AMP + H+ + Nicotinamide adenine dinucleotide + Diphosphate | cytosol | 6.3.1.5, 6.3.5.1 | CLOINNGCF_964243945_14330 | -
Naphthoate synthase | O-Succinylbenzoyl-CoA -> Coenzyme A + 1,4-Dihydroxy-2-naphthoate | cytosol | 4.1.3.36 | CLOINNGCF_964243945_11825 | -
Ribosylnicotinamide kinase | ATP + N Ribosylnicotinamide -> ADP + H+ + NMN | cytosol | 2.7.1.22 | - | -

Subsystem: Cofactor and Prosthetic Group Biosynthesis